Exchange and demand reactions in Lactobacillus pasteurii DSM 23907 = CRBIP 24.76
Subsystem of Lactobacillus pasteurii DSM 23907 = CRBIP 24.76 (Tjmoutinho/Lactobacillus), a genome-scale metabolic model of Lactobacillus pasteurii DSM 23907 = CRBIP 24.76. It holds 89 reactions.

Boundary reactions, extracellular, both ways: H+; L-methionine R-oxide; Pb; Glycine; L-alanylglycine; ala-L-Thr-L; PPi; ala-L-glu-L; Salicin; Cd2+; GLUM; D-Fructose; Glycerol-3-phosphate; H2O; Cu2+; D-Mannitol; Cys-Gly; L-Arginine; Ornithine; Maltose; Glycerol; Gly-Met; Phosphate; L-Methionine; Zn2+; ala-L-asp-L; Sucrose; Dulcose; Gly-Phe; D-Serine; L-Serine; D-Methionine; N-Acetyl-D-glucosamine; Gly-Cys; Ursin; XAN; Gly-Gln; Riboflavin; Sorbitol; D-Alanine; Mg; L-Malate; Na+; D-Mannose; Thyminose; Gly-Tyr; fe3; Co2+; L-Methionine S-oxide; 2-Oxoglutarate; Hg2+; Ala-Leu; gly-asp-L; D-Glucose; TRHL; D-Ribose; HYXN; gly-pro-L; Gly-Leu; O2; gly-glu-L; Ala-Gln; Uracil; met-L-ala-L; gly-asn-L; K+; Ala-His; Thiamin; CELB; CO2; meso-2,6-Diaminopimelate; S-Ribosylhomocysteine; Nicotinamide ribonucleotide; L-Tryptophan; Putrescine; Menaquinone 7; ocdca; Mn2+; Sulfate; Heme; L-Lysine; L-Isoleucine; Spermidine; Folate; L-Valine; Cl-; PAN; Ca2+.

Boundary reactions, cytosol, both ways: Biomass.